One subsystem of blankName (saracardoso/Metabolic_Models), a genome-scale metabolic model of Homo sapiens: 4034 reactions and 586 genes (part 15 of 21).

2822. Transport of Lithocholate, Intracellular
   lithocholate [endoplasmic reticulum] => lithocholate [cytosol] Closed in the default model.

2823. Transport of Deoxycholate
   3alpha,12alpha-dihydroxy-5beta-cholanate [cytosol] + ATP [cytosol] + H2O [cytosol] => ADP [cytosol] + H+ [cytosol] + Pi [cytosol] + 3alpha,12alpha-dihydroxy-5beta-cholanate [extracellular]
   Genes: ABCB11 or ABCC3 or ABCC11 Closed in the default model.

2824. Transport of 13(S)-HPODE, Active
   13(S)-HPODE [cytosol] + ATP [cytosol] + H2O [cytosol] => ADP [cytosol] + H+ [cytosol] + Pi [cytosol] + 13(S)-HPODE [extracellular]
   Evidence: PMID 9831619, 5555776, 23104810 Closed in the default model.

2825. Transport of 13(S)-HPODE, Diffusion
   13(S)-HPODE [cytosol] <=> 13(S)-HPODE [extracellular]

2826. Transport of 5(S)-HETE, Active Transport
   5(S)-HETE [cytosol] + ATP [cytosol] + H2O [cytosol] => ADP [cytosol] + H+ [cytosol] + Pi [cytosol] + 5(S)-HETE [extracellular]
   Evidence: PMID 9831619, 5555776, 23104810 Closed in the default model.

2827. Transport of 5(S)-HETE, Diffusion
   5(S)-HETE [cytosol] <=> 5(S)-HETE [extracellular]

2828. Transport of Taurodeoxycholate
   ATP [cytosol] + H2O [cytosol] + taurodeoxycholate [cytosol] => ADP [cytosol] + H+ [cytosol] + Pi [cytosol] + taurodeoxycholate [extracellular]
   Genes: ABCB11 or ABCC3 or ABCC11 Closed in the default model.

2829. Transport of Prostaglandin A2, Intracellular
   prostaglandin A2 [mitochondria] => prostaglandin A2 [cytosol] Closed in the default model.

2830. Transport of Prostaglandin J2, Diffusion
   prostaglandin J2 [cytosol] => prostaglandin J2 [extracellular] Closed in the default model.

2831. Transport of Lipoxin A4, Proton Symport
   H+ [cytosol] + lipoxin A4 [cytosol] <=> H+ [extracellular] + lipoxin A4 [extracellular]
   Evidence: PMID 7810593

2832. Transport of Lipoxin B4, Proton Symport
   H+ [cytosol] + lipoxin B4 [cytosol] => H+ [extracellular] + lipoxin B4 [extracellular]
   Evidence: PMID 7810593 Closed in the default model.

2833. Transport of Anandamide, Diffusion
   anandamide [cytosol] <=> anandamide [extracellular]
   Evidence: PMID 15979096, 15930521

2834. Transport of 5, 6-EET, Active Transport
   5,6-EET [cytosol] + ATP [cytosol] + H2O [cytosol] => ADP [cytosol] + H+ [cytosol] + Pi [cytosol] + 5,6-EET [extracellular]
   Evidence: PMID 9831619, 5555776, 23104810 Closed in the default model.

2835. Transport of 5, 6-EET, Diffusion
   5,6-EET [cytosol] <=> 5,6-EET [extracellular]

2836. Transport of 8, 9-EET, Diffusion
   8,9-EET [cytosol] <=> 8,9-EET [extracellular]

2837. Transport of 8, 9-EET, Active Transport
   8,9-EET [cytosol] + ATP [cytosol] + H2O [cytosol] => ADP [cytosol] + H+ [cytosol] + Pi [cytosol] + 8,9-EET [extracellular]
   Evidence: PMID 9831619, 5555776, 23104810 Closed in the default model.

2838. Transport of 9 (10)-Epome, Active Transport
   9(10)-EpOME [cytosol] + ATP [cytosol] + H2O [cytosol] => ADP [cytosol] + H+ [cytosol] + Pi [cytosol] + 9(10)-EpOME [extracellular]
   Evidence: PMID 9831619, 5555776, 23104810 Closed in the default model.

2839. Transport of 9 (10)-Epome, Diffusion
   9(10)-EpOME [cytosol] <=> 9(10)-EpOME [extracellular]

2840. Transport of 12 (13)-Epome, FATP
   12(13)-EpOME [cytosol] + ATP [cytosol] + H2O [cytosol] => ADP [cytosol] + H+ [cytosol] + Pi [cytosol] + 12(13)-EpOME [extracellular]
   Evidence: PMID 9831619, 5555776, 23104810 Closed in the default model.

2841. Transport of 12 (13)-Epome, Diffusion
   12(13)-EpOME [cytosol] <=> 12(13)-EpOME [extracellular]

2842. Transport of 6-Oxo-Prostaglandin F1Alpha, Intracellular
   6-oxo-prostaglandin F1alpha [endoplasmic reticulum] <=> 6-oxo-prostaglandin F1alpha [cytosol]

2843. Transport of 5Beta-Cholestane-3Alpha, 7Alpha, 12Alpha, 24S, 25-Pentol, Active Transport
   ATP [cytosol] + H2O [cytosol] + 5beta-cholestane-3alpha,7alpha,12alpha,24s,25-pentol [cytosol] => ADP [cytosol] + H+ [cytosol] + Pi [cytosol] + 5beta-cholestane-3alpha,7alpha,12alpha,24s,25-pentol [extracellular]
   Genes: ABCB11 or ABCC3 or ABCC11 Closed in the default model.

2844. Active Transport of 8-Dehydrocholesterol
   ATP [cytosol] + H2O [cytosol] + 8-Dehydrocholesterol [cytosol] => ADP [cytosol] + H+ [cytosol] + Pi [cytosol] + 8-Dehydrocholesterol [extracellular] Closed in the default model.

2845. Transport of 8-Dehydrocholesterol, Diffusion
   8-Dehydrocholesterol [cytosol] => 8-Dehydrocholesterol [extracellular] Closed in the default model.

2846. Transport of Acetyl-Alanine
   N-acetyl-L-alanine [cytosol] => N-acetyl-L-alanine [extracellular] Closed in the default model.

2847. Transport of N-Acetyl-L-Asparagine
   N-acetyl-L-asparagine [cytosol] => N-acetyl-L-asparagine [extracellular] Closed in the default model.

2848. Transport for Beta-Hydroxy-Beta-Methylbutyrate
   beta-hydroxy-beta-methylbutyrate [cytosol] <=> beta-hydroxy-beta-methylbutyrate [extracellular]

2849. Transport of 6-Trans-Leukotriene B4, Active Transport
   6-trans-LTB4 [cytosol] + ATP [cytosol] + H2O [cytosol] => ADP [cytosol] + H+ [cytosol] + Pi [cytosol] + 6-trans-LTB4 [extracellular]
   Evidence: PMID 7966417

2850. Transport of Cis, Cis-11, 14-Eicosadienoyl Coenzyme A, Active Transport
   ATP [cytosol] + H2O [cytosol] + Cis,Cis-11,14-Eicosadienoic Acid [cytosol] => ADP [cytosol] + H+ [cytosol] + Pi [cytosol] + Cis,Cis-11,14-Eicosadienoic Acid [extracellular]
   Evidence: PMID 24653705, 9831619, 5555776, 23104810 Closed in the default model.

2851. Transport of Cis, Cis-11, 14-Eicosadienoyl Coenzyme A, Diffusion
   Cis,Cis-11,14-Eicosadienoic Acid [cytosol] <=> Cis,Cis-11,14-Eicosadienoic Acid [extracellular]

2852. Transport of Androsterone Sulfate
   androsterone sulfate [cytosol] <=> androsterone sulfate [extracellular]
   Evidence: PMID 20649839, 16317684

2853. Transport of 5, 12, 20-Trihete, Active Transport
   5,12,20-TriHETE [cytosol] + ATP [cytosol] + H2O [cytosol] => ADP [cytosol] + H+ [cytosol] + Pi [cytosol] + 5,12,20-TriHETE [extracellular]
   Evidence: PMID 7966417 Closed in the default model.

2854. Transport of Leukotriene B5, Active Transport
   ATP [cytosol] + H2O [cytosol] + leukotriene B5 [cytosol] => ADP [cytosol] + H+ [cytosol] + Pi [cytosol] + leukotriene B5 [extracellular]
   Evidence: PMID 7966417

2855. Intracellular Transport of Cortisone
   cortisone [endoplasmic reticulum] <=> cortisone [cytosol]
   Evidence: PMID 20649839, 16317684

2856. Extracellular Transport of Cortisone
   cortisone [cytosol] <=> cortisone [extracellular]
   Evidence: PMID 20649839, 16317684

2857. Transport of Dodecanedioic Acid by FATP
   ATP [cytosol] + H2O [cytosol] + Dodecanedioic Acid [cytosol] => ADP [cytosol] + H+ [cytosol] + Pi [cytosol] + Dodecanedioic Acid [extracellular]
   Evidence: PMID 24653705, 9831619, 5555776, 23104810 Closed in the default model.

2858. Transport of Dodecanedioic Acid by Diffusion
   Dodecanedioic Acid [cytosol] <=> Dodecanedioic Acid [extracellular]

2859. Transport of N-Formimidoyl-L-Glutamate
   N-formimino-L-glutamate [cytosol] => N-formimino-L-glutamate [extracellular] Closed in the default model.

2860. Transport of Galactitol
   galactitol [cytosol] <=> galactitol [extracellular]

2861. Transport of Glycerol-2-Phosphate
   2 H+ [cytosol] + Glycerol 2-Phosphate [cytosol] => 2 H+ [extracellular] + Glycerol 2-Phosphate [extracellular] Closed in the default model.

2862. Transport of Methylmalonate, Antiport with Phsophate
   methylmalonate [cytosol] + Pi [extracellular] => Pi [cytosol] + methylmalonate [extracellular]
   Evidence: PMID 18213522 Closed in the default model.

2863. Transport of Hexadecanediocacid by FATP
   ATP [cytosol] + H2O [cytosol] + Hexadecanediocacid [cytosol] => ADP [cytosol] + H+ [cytosol] + Pi [cytosol] + Hexadecanediocacid [extracellular]
   Evidence: PMID 24653705, 9831619, 5555776, 23104810 Closed in the default model.

2864. Transport of Hexadecanediocacid by Diffusion
   Hexadecanediocacid [cytosol] <=> Hexadecanediocacid [extracellular]
   Evidence: PMID 10331655, 11478366

2865. Transport of Homogentisate
   homogentisate [cytosol] <=> homogentisate [extracellular]

2866. Transport of Homocitrulline
   Homocitrulline [cytosol] <=> Homocitrulline [extracellular]

2867. 3- (3-Hydroxyphenyl)Propionate Transport via Proton Symport, Reversible into Caco 2 Cells
   H+ [extracellular] + 3-(3-Hydroxy-Phenyl)Propionate [extracellular] <=> H+ [cytosol] + 3-(3-Hydroxy-Phenyl)Propionate [cytosol]
   Evidence: PMID 15479001, 12663291, 12739169

2868. Transport of Hexanoate, Peroxisome
   hexanoyl-CoA [peroxisome] => hexanoyl-CoA [cytosol] Closed in the default model.

2869. MAR00169
   hexanoyl-CoA [cytosol] <=> hexanoyl-CoA [mitochondria]
   Genes: DBI

2870. Transport of Hexanoate, Cytosol
   hexanoyl-CoA [cytosol] <=> hexanoyl-CoA [extracellular]

2871. Transport of W-Carboxy Leukotriene B4, Active Transport
   20-COOH-LTB4 [cytosol] + ATP [cytosol] + H2O [cytosol] => ADP [cytosol] + H+ [cytosol] + Pi [cytosol] + 20-COOH-LTB4 [extracellular]
   Evidence: PMID 7966417 Closed in the default model.

2872. Transport of W-Hydroxyl Leukotriene B4, Intracellular Transport
   20-OH-LTB4 [endoplasmic reticulum] + ATP [endoplasmic reticulum] + H2O [endoplasmic reticulum] => 20-OH-LTB4 [cytosol] + ADP [endoplasmic reticulum] + H+ [endoplasmic reticulum] + Pi [endoplasmic reticulum]
   Evidence: PMID 7966417 Closed in the default model.

2873. Transport of W-Hydroxyl Leukotriene B4, Active Transport
   20-OH-LTB4 [cytosol] + ATP [cytosol] + H2O [cytosol] => ADP [cytosol] + H+ [cytosol] + Pi [cytosol] + 20-OH-LTB4 [extracellular]
   Evidence: PMID 7966417 Closed in the default model.

2874. Transport of L-Pipecolic Acid by Sodium Symport, Extracellular
   Na+ [cytosol] + L-pipecolate [cytosol] <=> Na+ [extracellular] + L-pipecolate [extracellular]
   Evidence: PMID 7464982

2875. Transport of L-Pipecolic Acid by Sodium Symport, Intracellular
   Na+ [cytosol] + L-pipecolate [cytosol] <=> L-pipecolate [peroxisome] + Na+ [peroxisome]
   Evidence: PMID 7464982

2876. Transport of Lathosterol, Energy Dependant
   ATP [cytosol] + H2O [cytosol] + lathosterol [cytosol] => ADP [cytosol] + H+ [cytosol] + Pi [cytosol] + lathosterol [extracellular] Closed in the default model.

2877. Transport of Lathosterol, Diffusion
   lathosterol [cytosol] <=> lathosterol [extracellular]

2878. Transport of (R)-Mevalonate
   (R)-mevalonate [cytosol] <=> (R)-mevalonate [extracellular]
   Evidence: PMID 3643925

2879. Transport of N- (Omega)-Hydroxyarginine, Diffusion
   N-(omega)-hydroxyarginine [cytosol] => N-(omega)-hydroxyarginine [extracellular] Closed in the default model.

2880. Transport of Phenylacetate by Diffusion
   phenylacetate [cytosol] <=> phenylacetate [extracellular]

2881. Transport of Erythro-5-Hydroxy-L-Lysinium, Diffusion
   L-hydroxylysine [cytosol] <=> L-hydroxylysine [extracellular]

2882. Transport of O-Phospho-L-Serine, Diffusion
   3-phosphoserine [cytosol] <=> 3-phosphoserine [extracellular]

2883. Transport of L-Saccharopinate, Intracellular
   saccharopine [cytosol] => saccharopine [mitochondria] Closed in the default model.

2884. Transport of L-Saccharopinate, Extracellular
   saccharopine [cytosol] => saccharopine [extracellular] Closed in the default model.

2885. Transport of Sebacic Acid by Diffusion
   Sebacicacid [cytosol] <=> Sebacicacid [extracellular]
   Evidence: PMID 20086080, 16829065, 19801636, 10446294

2886. Transport of Suberic Acid by Diffusion
   Suberic Acid [cytosol] <=> Suberic Acid [extracellular]
   Evidence: PMID 20086080, 16829065, 19801636, 10446294

2887. Transport of Cis-5, 8-Tetradecadienoic Acid, Active Transport
   ATP [cytosol] + H2O [cytosol] + Cia-5,8, Tetradecadienoic Acid [cytosol] => ADP [cytosol] + H+ [cytosol] + Pi [cytosol] + Cia-5,8, Tetradecadienoic Acid [extracellular]
   Evidence: PMID 24653705, 9831619, 5555776, 23104810 Closed in the default model.

2888. Transport of Cis-5, 8-Tetradecadienoic Acid, Diffusion
   Cia-5,8, Tetradecadienoic Acid [cytosol] => Cia-5,8, Tetradecadienoic Acid [extracellular] Closed in the default model.

2889. Transport of L-Threonate by Active Transport
   ATP [cytosol] + H2O [cytosol] + threonate [cytosol] => ADP [cytosol] + H+ [cytosol] + Pi [cytosol] + threonate [extracellular]
   Evidence: PMID 10420182 Closed in the default model.

2890. Transport of Urocanate
   urocanate [cytosol] <=> urocanate [extracellular]

2891. Transport of W-Hydroxyl Arachidonic Acid, Intracellular
   10-HETE [endoplasmic reticulum] + ATP [endoplasmic reticulum] + H2O [endoplasmic reticulum] => 10-HETE [cytosol] + ADP [endoplasmic reticulum] + H+ [endoplasmic reticulum] + Pi [endoplasmic reticulum]
   Evidence: PMID 24653705, 9831619, 5555776, 23104810 Closed in the default model.

2892. Transport of Acetyl Isoleucine, Intracellular
   Acetyl Isoleucine (Chemspider Id: 9964364) [mitochondria] => Acetyl Isoleucine (Chemspider Id: 9964364) [cytosol] Closed in the default model.

2893. Transport of Acetyl Isoleucine, Extracellular
   Acetyl Isoleucine (Chemspider Id: 9964364) [cytosol] => Acetyl Isoleucine (Chemspider Id: 9964364) [extracellular] Closed in the default model.

2894. Transport of Acetyl Leucine, Intracellular
   N-Acetylleucine [mitochondria] => N-Acetylleucine [cytosol] Closed in the default model.

2895. Transport of Acetyl Leucine, Extracellular
   N-Acetylleucine [cytosol] => N-Acetylleucine [extracellular] Closed in the default model.

2896. Transport of Acetyl Homoserine, Intracellular
   Acetylhomoserine [mitochondria] => Acetylhomoserine [cytosol] Closed in the default model.

2897. Transport of Acetyl Homoserine, Extracellular
   Acetylhomoserine [cytosol] => Acetylhomoserine [extracellular] Closed in the default model.

2898. Transport of Phenylacetylglycine, Extracellular
   Phenylacetylglycine_phacgly [cytosol] => Phenylacetylglycine_phacgly [extracellular] Closed in the default model.

2899. Transport of Estriol
   ATP [cytosol] + estriol [cytosol] + H2O [cytosol] => ADP [cytosol] + estriol [extracellular] + H+ [cytosol] + Pi [cytosol]
   Evidence: PMID 19489700 Closed in the default model.

2900. P-Cresol Uptake into the Liver
   P-Cresol [extracellular] => P-Cresol [cytosol]
   Evidence: PMID 21343587

2901. Transport of Trehalose, Reversible
   trehalose [extracellular] => trehalose [cytosol]
   Evidence: PMID 12065209 Closed in the default model.

2902. Transport of 16Alpha-Hydroxyestrone
   16alpha-hydroxyestrone [cytosol] <=> 16alpha-hydroxyestrone [extracellular]
   Evidence: PMID 24870542

2903. Transport of Maltotetraose, Reversible
   maltotetraose [extracellular] <=> maltotetraose [cytosol]
   Evidence: PMID 24870542

2904. Transport of 6,7-Dihydrobiopterin
   dihydrobiopterin [cytosol] <=> dihydrobiopterin [extracellular]
   Evidence: PMID 24870542

2905. Transport of AlaArgCys, Extracellular
   H+ [extracellular] + Alanyl-Arginyl-Cysteine [extracellular] => H+ [cytosol] + Alanyl-Arginyl-Cysteine [cytosol]
   Genes: SLC15A1 or SLC15A2 Closed in the default model.

2906. Transport of AlaArgGly, Extracellular
   H+ [extracellular] + Alanyl-Arginyl-Glycine [extracellular] => H+ [cytosol] + Alanyl-Arginyl-Glycine [cytosol]
   Genes: SLC15A1 or SLC15A2 Closed in the default model.

2907. Transport of AlaAsnLeu, Extracellular
   H+ [extracellular] + Alanyl-Asparaginyl-Leucine [extracellular] => H+ [cytosol] + Alanyl-Asparaginyl-Leucine [cytosol]
   Genes: SLC15A1 or SLC15A2 Closed in the default model.

2908. Transport of AlaGlyLys, Extracellular
   H+ [extracellular] + Alanyl-Glycyl-Lysine [extracellular] => H+ [cytosol] + Alanyl-Glycyl-Lysine [cytosol]
   Genes: SLC15A1 or SLC15A2 Closed in the default model.

2909. Transport of AlaHisAla, Extracellular
   H+ [extracellular] + Alanyl-Histidyl-Alanine [extracellular] => H+ [cytosol] + Alanyl-Histidyl-Alanine [cytosol]
   Genes: SLC15A1 or SLC15A2 Closed in the default model.

2910. Transport of AlaLysThr, Extracellular
   H+ [extracellular] + Alanyl-Lysine-Threonine [extracellular] => H+ [cytosol] + Alanyl-Lysine-Threonine [cytosol]
   Genes: SLC15A1 or SLC15A2 Closed in the default model.

2911. Transport of ArgAlaAla, Extracellular
   H+ [extracellular] + Arginyl-Alanyl-Alanine [extracellular] => H+ [cytosol] + Arginyl-Alanyl-Alanine [cytosol]
   Genes: SLC15A1 or SLC15A2 Closed in the default model.

2912. Transport of ArgAlaPhe, Extracellular
   H+ [extracellular] + Arginyl-Alanine-Phenylalanine [extracellular] => H+ [cytosol] + Arginyl-Alanine-Phenylalanine [cytosol]
   Genes: SLC15A1 or SLC15A2 Closed in the default model.

2913. Transport of ArgAlaThr, Extracellular
   H+ [extracellular] + Arginyl-Alanyl-Threonine [extracellular] => H+ [cytosol] + Arginyl-Alanyl-Threonine [cytosol]
   Genes: SLC15A1 or SLC15A2 Closed in the default model.

2914. Transport of ArgArg, Extracellular
   H+ [extracellular] + Arginyl-Arginine [extracellular] => H+ [cytosol] + Arginyl-Arginine [cytosol]
   Genes: SLC15A1 or SLC15A2 Closed in the default model.

2915. Transport of ArgArgLys, Extracellular
   H+ [extracellular] + Arginyl-Arginyl-Lysine [extracellular] => H+ [cytosol] + Arginyl-Arginyl-Lysine [cytosol]
   Genes: SLC15A1 or SLC15A2 Closed in the default model.

2916. Transport of ArgArgMet, Extracellular
   H+ [extracellular] + Arginyl-Arginyl-Metheonine [extracellular] => H+ [cytosol] + Arginyl-Arginyl-Metheonine [cytosol]
   Genes: SLC15A1 or SLC15A2 Closed in the default model.

2917. Transport of ArgCysGly, Extracellular
   H+ [extracellular] + Arginyl-Cystinyl-Glycine [extracellular] => H+ [cytosol] + Arginyl-Cystinyl-Glycine [cytosol]
   Genes: SLC15A1 or SLC15A2 Closed in the default model.

2918. Transport of ArgCysSer, Extracellular
   H+ [extracellular] + Arginyl-Cystinyl-Serine [extracellular] => H+ [cytosol] + Arginyl-Cystinyl-Serine [cytosol]
   Genes: SLC15A1 or SLC15A2 Closed in the default model.

2919. Transport of ArgGluGlu, Extracellular
   H+ [extracellular] + Arginyl-Glutamyl-Glutamate [extracellular] => H+ [cytosol] + Arginyl-Glutamyl-Glutamate [cytosol]
   Genes: SLC15A1 or SLC15A2 Closed in the default model.

2920. Transport of ArgGluPro, Extracellular
   H+ [extracellular] + Arginyl-Glutamyl-Proline [extracellular] => H+ [cytosol] + Arginyl-Glutamyl-Proline [cytosol]
   Genes: SLC15A1 or SLC15A2 Closed in the default model.

2921. Transport of ArgGlyGly, Extracellular
   H+ [extracellular] + Arginyl-Glycyl-Glycine [extracellular] => H+ [cytosol] + Arginyl-Glycyl-Glycine [cytosol]
   Genes: SLC15A1 or SLC15A2 Closed in the default model.

2922. Transport of ArgHisThr, Extracellular
   H+ [extracellular] + Arginyl-Histidyl-Threonine [extracellular] => H+ [cytosol] + Arginyl-Histidyl-Threonine [cytosol]
   Genes: SLC15A1 or SLC15A2 Closed in the default model.

2923. Transport of ArgLeuPhe, Extracellular
   H+ [extracellular] + Arginyl-Leucyl-Phenylalanine [extracellular] => H+ [cytosol] + Arginyl-Leucyl-Phenylalanine [cytosol]
   Genes: SLC15A1 or SLC15A2 Closed in the default model.

2924. Transport of ArgLysAsp, Extracellular
   H+ [extracellular] + Arginyl-Lysyl-Aspartate [extracellular] => H+ [cytosol] + Arginyl-Lysyl-Aspartate [cytosol]
   Genes: SLC15A1 or SLC15A2 Closed in the default model.

2925. Transport of ArgPheArg, Extracellular
   H+ [extracellular] + Arginyl-Phenylalanine-Arginine [extracellular] => H+ [cytosol] + Arginyl-Phenylalanine-Arginine [cytosol]
   Genes: SLC15A1 or SLC15A2 Closed in the default model.

2926. Transport of ArgProMet, Extracellular
   H+ [extracellular] + Arginyl-Prolyl-Methionine [extracellular] => H+ [cytosol] + Arginyl-Prolyl-Methionine [cytosol]
   Genes: SLC15A1 or SLC15A2 Closed in the default model.

2927. Transport of ArgProThr, Extracellular
   H+ [extracellular] + Arginyl-Prolyl-Threonine [extracellular] => H+ [cytosol] + Arginyl-Prolyl-Threonine [cytosol]
   Genes: SLC15A1 or SLC15A2 Closed in the default model.

2928. Transport of ArgSerSer, Extracellular
   H+ [extracellular] + Arginyl-Seryl-Serine [extracellular] => H+ [cytosol] + Arginyl-Seryl-Serine [cytosol]
   Genes: SLC15A1 or SLC15A2 Closed in the default model.

2929. Transport of ArgtyrVal, Extracellular
   H+ [extracellular] + Argtyrval [extracellular] => H+ [cytosol] + Argtyrval [cytosol]
   Genes: SLC15A1 or SLC15A2 Closed in the default model.

2930. Transport of ArgValCys, Extracellular
   H+ [extracellular] + Arginyl-Valyl-Cysteine [extracellular] => H+ [cytosol] + Arginyl-Valyl-Cysteine [cytosol]
   Genes: SLC15A1 or SLC15A2 Closed in the default model.

2931. Transport of ArgValTrp, Extracellular
   H+ [extracellular] + Arginyl-Valyl-Tryptophan [extracellular] => H+ [cytosol] + Arginyl-Valyl-Tryptophan [cytosol]
   Genes: SLC15A1 or SLC15A2 Closed in the default model.

2932. Transport of AsnAsnArg, Extracellular
   H+ [extracellular] + Asparaginyl-Asparaginyl-Arginine [extracellular] => H+ [cytosol] + Asparaginyl-Asparaginyl-Arginine [cytosol]
   Genes: SLC15A1 or SLC15A2 Closed in the default model.

2933. Transport of AsnCysCys, Extracellular
   H+ [extracellular] + Asparaginyl-Cysteinyl-Cysteine [extracellular] => H+ [cytosol] + Asparaginyl-Cysteinyl-Cysteine [cytosol]
   Genes: SLC15A1 or SLC15A2 Closed in the default model.

2934. Transport of AsnMetPro, Extracellular
   H+ [extracellular] + Asparaginyl-Methionyl-Proline [extracellular] => H+ [cytosol] + Asparaginyl-Methionyl-Proline [cytosol]
   Genes: SLC15A1 or SLC15A2 Closed in the default model.

2935. Transport of AsnPheAsp, Extracellular
   H+ [extracellular] + Asparaginyl-Phenylalanyl-Aspartate [extracellular] => H+ [cytosol] + Asparaginyl-Phenylalanyl-Aspartate [cytosol]
   Genes: SLC15A1 or SLC15A2 Closed in the default model.

2936. Transport of AsnPheCys, Extracellular
   H+ [extracellular] + Asparaginyl-Phenylalanyl-Cysteine [extracellular] => H+ [cytosol] + Asparaginyl-Phenylalanyl-Cysteine [cytosol]
   Genes: SLC15A1 or SLC15A2 Closed in the default model.

2937. Transport of AsntyrGly, Extracellular
   H+ [extracellular] + Asparaginyl-Tyrosyl-Glycine [extracellular] => H+ [cytosol] + Asparaginyl-Tyrosyl-Glycine [cytosol]
   Genes: SLC15A1 or SLC15A2 Closed in the default model.

2938. Transport of AsntyrPhe, Extracellular
   H+ [extracellular] + Asparaginyl-Tyrosyl-Phenylalanine [extracellular] => H+ [cytosol] + Asparaginyl-Tyrosyl-Phenylalanine [cytosol]
   Genes: SLC15A1 or SLC15A2 Closed in the default model.

2939. Transport of AsntyrThr, Extracellular
   H+ [extracellular] + Asparaginyl-Tyrosyl-Threonine [extracellular] => H+ [cytosol] + Asparaginyl-Tyrosyl-Threonine [cytosol]
   Genes: SLC15A1 or SLC15A2 Closed in the default model.

2940. Transport of AspAlaArg, Extracellular
   H+ [extracellular] + Asparaginyl-Alanyl-Arginine [extracellular] => H+ [cytosol] + Asparaginyl-Alanyl-Arginine [cytosol]
   Genes: SLC15A1 or SLC15A2 Closed in the default model.

2941. Transport of AspAsnGlu, Extracellular
   H+ [extracellular] + Aspartyl-Asparaginyl-Glutamate [extracellular] => H+ [cytosol] + Aspartyl-Asparaginyl-Glutamate [cytosol]
   Genes: SLC15A1 or SLC15A2 Closed in the default model.

2942. Transport of AspGlu, Extracellular
   H+ [extracellular] + Aspartyl-Glutamate [extracellular] => H+ [cytosol] + Aspartyl-Glutamate [cytosol]
   Genes: SLC15A1 or SLC15A2 Closed in the default model.

2943. Transport of AspGluPro, Extracellular
   H+ [extracellular] + Aspartyl-Glutamyl-Proline [extracellular] => H+ [cytosol] + Aspartyl-Glutamyl-Proline [cytosol]
   Genes: SLC15A1 or SLC15A2 Closed in the default model.

2944. Transport of AspGluTrp, Extracellular
   H+ [extracellular] + Aspartyl-Glutamyl-Tryptophan [extracellular] => H+ [cytosol] + Aspartyl-Glutamyl-Tryptophan [cytosol]
   Genes: SLC15A1 or SLC15A2 Closed in the default model.

2945. Transport of AspHisCys, Extracellular
   H+ [extracellular] + Aspartyl-Histidyl-Cysteine [extracellular] => H+ [cytosol] + Aspartyl-Histidyl-Cysteine [cytosol]
   Genes: SLC15A1 or SLC15A2 Closed in the default model.

2946. Transport of AspHisPro, Extracellular
   H+ [extracellular] + Aspartyl-Histidyl-Proline [extracellular] => H+ [cytosol] + Aspartyl-Histidyl-Proline [cytosol]
   Genes: SLC15A1 or SLC15A2 Closed in the default model.

2947. Transport of AspLysGlu, Extracellular
   H+ [extracellular] + Aspartyl-Lysyl-Glutamate [extracellular] => H+ [cytosol] + Aspartyl-Lysyl-Glutamate [cytosol]
   Genes: SLC15A1 or SLC15A2 Closed in the default model.

2948. Transport of AspLysHis, Extracellular
   H+ [extracellular] + Aspartyl-Lysyl-Histidine [extracellular] => H+ [cytosol] + Aspartyl-Lysyl-Histidine [cytosol]
   Genes: SLC15A1 or SLC15A2 Closed in the default model.

2949. Transport of AspMetAsp, Extracellular
   H+ [extracellular] + Aspartyl-Methionyl-Aspartate [extracellular] => H+ [cytosol] + Aspartyl-Methionyl-Aspartate [cytosol]
   Genes: SLC15A1 or SLC15A2 Closed in the default model.

2950. Transport of AspProLys, Extracellular
   H+ [extracellular] + Aspartyl-Prolyl-Lysine [extracellular] => H+ [cytosol] + Aspartyl-Prolyl-Lysine [cytosol]
   Genes: SLC15A1 or SLC15A2 Closed in the default model.

2951. Transport of AspValAsn, Extracellular
   H+ [extracellular] + Aspartyl-Valyl-Asparagine [extracellular] => H+ [cytosol] + Aspartyl-Valyl-Asparagine [cytosol]
   Genes: SLC15A1 or SLC15A2 Closed in the default model.

2952. Transport of CysAsnMet, Extracellular
   H+ [extracellular] + Cystyl-Asparaginyl-Methionine [extracellular] => H+ [cytosol] + Cystyl-Asparaginyl-Methionine [cytosol]
   Genes: SLC15A1 or SLC15A2 Closed in the default model.

2953. Transport of CysAspPhe, Extracellular
   H+ [extracellular] + Cystyl-Aspartyl-Phenylalanine [extracellular] => H+ [cytosol] + Cystyl-Aspartyl-Phenylalanine [cytosol]
   Genes: SLC15A1 or SLC15A2 Closed in the default model.

2954. Transport of CysCys, Extracellular
   H+ [extracellular] + Cystyl-Cysteine [extracellular] => H+ [cytosol] + Cystyl-Cysteine [cytosol]
   Genes: SLC15A1 or SLC15A2 Closed in the default model.

2955. Transport of CysGlnMet, Extracellular
   H+ [extracellular] + Cystyl-Glutaminyl-Methionine [extracellular] => H+ [cytosol] + Cystyl-Glutaminyl-Methionine [cytosol]
   Genes: SLC15A1 or SLC15A2 Closed in the default model.

2956. Transport of CysGluHis, Extracellular
   H+ [extracellular] + Cystyl-Glutamyl-Histidine [extracellular] => H+ [cytosol] + Cystyl-Glutamyl-Histidine [cytosol]
   Genes: SLC15A1 or SLC15A2 Closed in the default model.

2957. Transport of CysGluTrp, Extracellular
   H+ [extracellular] + Cystyl-Glutamyl-Tryptophan [extracellular] => H+ [cytosol] + Cystyl-Glutamyl-Tryptophan [cytosol]
   Genes: SLC15A1 or SLC15A2 Closed in the default model.

2958. Transport of CysLeuThr, Extracellular
   H+ [extracellular] + Cystyl-Leucyl-Threonine [extracellular] => H+ [cytosol] + Cystyl-Leucyl-Threonine [cytosol]
   Genes: SLC15A1 or SLC15A2 Closed in the default model.

2959. Transport of CysSerMet, Extracellular
   H+ [extracellular] + Cystyl-Seryl-Methionine [extracellular] => H+ [cytosol] + Cystyl-Seryl-Methionine [cytosol]
   Genes: SLC15A1 or SLC15A2 Closed in the default model.

2960. Transport of CystyrAsn, Extracellular
   H+ [extracellular] + Cystyl-Tyrosyl-Asparagine [extracellular] => H+ [cytosol] + Cystyl-Tyrosyl-Asparagine [cytosol]
   Genes: SLC15A1 or SLC15A2 Closed in the default model.

2961. Transport of GlnAsnGln, Extracellular
   H+ [extracellular] + Glutaminyl-Asparaginyl-Glutamine [extracellular] => H+ [cytosol] + Glutaminyl-Asparaginyl-Glutamine [cytosol]
   Genes: SLC15A1 or SLC15A2 Closed in the default model.

2962. Transport of GlnHisHis, Extracellular
   H+ [extracellular] + Glutaminyl-Histidyl-Histidine [extracellular] => H+ [cytosol] + Glutaminyl-Histidyl-Histidine [cytosol]
   Genes: SLC15A1 or SLC15A2 Closed in the default model.

2963. Transport of GlnHisLys, Extracellular
   H+ [extracellular] + Glutaminyl-Histidyl-Lysine [extracellular] => H+ [cytosol] + Glutaminyl-Histidyl-Lysine [cytosol]
   Genes: SLC15A1 or SLC15A2 Closed in the default model.

2964. Transport of GlnLysLys, Extracellular
   H+ [extracellular] + Glutaminyl-Lysyl-Lysine [extracellular] => H+ [cytosol] + Glutaminyl-Lysyl-Lysine [cytosol]
   Genes: SLC15A1 or SLC15A2 Closed in the default model.

2965. Transport of GlnLysTrp, Extracellular
   H+ [extracellular] + Glutaminyl-Lysyl-Tryptophan [extracellular] => H+ [cytosol] + Glutaminyl-Lysyl-Tryptophan [cytosol]
   Genes: SLC15A1 or SLC15A2 Closed in the default model.

2966. Transport of GlnProGlu, Extracellular
   H+ [extracellular] + Glutaminyl-Prolyl-Glutamate [extracellular] => H+ [cytosol] + Glutaminyl-Prolyl-Glutamate [cytosol]
   Genes: SLC15A1 or SLC15A2 Closed in the default model.

2967. Transport of GlnTrpGlu, Extracellular
   H+ [extracellular] + Glutaminyl-Tryptophanyl-Glutamate [extracellular] => H+ [cytosol] + Glutaminyl-Tryptophanyl-Glutamate [cytosol]
   Genes: SLC15A1 or SLC15A2 Closed in the default model.

2968. Transport of GlntyrLeu, Extracellular
   H+ [extracellular] + Glutaminyl-Tyrosyl-Leucine [extracellular] => H+ [cytosol] + Glutaminyl-Tyrosyl-Leucine [cytosol]
   Genes: SLC15A1 or SLC15A2 Closed in the default model.

2969. Transport of GluArgLeu, Extracellular
   H+ [extracellular] + Glutaminyl-Arginyl-Leucine [extracellular] => H+ [cytosol] + Glutaminyl-Arginyl-Leucine [cytosol]
   Genes: SLC15A1 or SLC15A2 Closed in the default model.

2970. Transport of GluAsnLeu, Extracellular
   H+ [extracellular] + Glutaminyl-Asparaginyl-Leucine [extracellular] => H+ [cytosol] + Glutaminyl-Asparaginyl-Leucine [cytosol]
   Genes: SLC15A1 or SLC15A2 Closed in the default model.

2971. Transport of GluGlu, Extracellular
   H+ [extracellular] + Glutamyl-Glutamate [extracellular] => H+ [cytosol] + Glutamyl-Glutamate [cytosol]
   Genes: SLC15A1 or SLC15A2 Closed in the default model.

2972. Transport of GluIleLys, Extracellular
   H+ [extracellular] + Glutamyl-Isoleucyl-Lysine [extracellular] => H+ [cytosol] + Glutamyl-Isoleucyl-Lysine [cytosol]
   Genes: SLC15A1 or SLC15A2 Closed in the default model.

2973. Transport of GluLeu, Extracellular
   H+ [extracellular] + Glutamyl-Leucine [extracellular] => H+ [cytosol] + Glutamyl-Leucine [cytosol]
   Genes: SLC15A1 or SLC15A2 Closed in the default model.

2974. Transport of GluMet, Extracellular
   H+ [extracellular] + Glutamyl-Methionine [extracellular] => H+ [cytosol] + Glutamyl-Methionine [cytosol]
   Genes: SLC15A1 or SLC15A2 Closed in the default model.

2975. Transport of GluMetHis, Extracellular
   H+ [extracellular] + Glutamyl-Methioninyl-Histidine [extracellular] => H+ [cytosol] + Glutamyl-Methioninyl-Histidine [cytosol]
   Genes: SLC15A1 or SLC15A2 Closed in the default model.

2976. Transport of GluThr, Extracellular
   H+ [extracellular] + Glutamyl-Threonine [extracellular] => H+ [cytosol] + Glutamyl-Threonine [cytosol]
   Genes: SLC15A1 or SLC15A2 Closed in the default model.

2977. Transport of GluThrLys, Extracellular
   H+ [extracellular] + Glutamyl-Threonyl-Lysine [extracellular] => H+ [cytosol] + Glutamyl-Threonyl-Lysine [cytosol]
   Genes: SLC15A1 or SLC15A2 Closed in the default model.

2978. Transport of GluTrpAla, Extracellular
   H+ [extracellular] + Glutamyl-Tryptophanyl-Alanine [extracellular] => H+ [cytosol] + Glutamyl-Tryptophanyl-Alanine [cytosol]
   Genes: SLC15A1 or SLC15A2 Closed in the default model.

2979. Transport of GlyHisAsn, Extracellular
   H+ [extracellular] + Glycyl-Histidyl-Asparagine [extracellular] => H+ [cytosol] + Glycyl-Histidyl-Asparagine [cytosol]
   Genes: SLC15A1 or SLC15A2 Closed in the default model.

2980. Transport of GlyHisLys, Extracellular
   H+ [extracellular] + Glycyl-Histidyl-Lysine [extracellular] => H+ [cytosol] + Glycyl-Histidyl-Lysine [cytosol]
   Genes: SLC15A1 or SLC15A2 Closed in the default model.

2981. Transport of GlyLysCys, Extracellular
   H+ [extracellular] + Glycyl-Lysyl-Cysteine [extracellular] => H+ [cytosol] + Glycyl-Lysyl-Cysteine [cytosol]
   Genes: SLC15A1 or SLC15A2 Closed in the default model.

2982. Transport of GlyLysPhe, Extracellular
   H+ [extracellular] + Glycyl-Lysyl-Phenylalanine [extracellular] => H+ [cytosol] + Glycyl-Lysyl-Phenylalanine [cytosol]
   Genes: SLC15A1 or SLC15A2 Closed in the default model.

2983. Transport of GlytyrLys, Extracellular
   H+ [extracellular] + Glycyl-Tyrosyl-Lysine [extracellular] => H+ [cytosol] + Glycyl-Tyrosyl-Lysine [cytosol]
   Genes: SLC15A1 or SLC15A2 Closed in the default model.

2984. Transport of GlyValHis, Extracellular
   H+ [extracellular] + Glycyl-Valyl-Histidine [extracellular] => H+ [cytosol] + Glycyl-Valyl-Histidine [cytosol]
   Genes: SLC15A1 or SLC15A2 Closed in the default model.

2985. Transport of HisArgCys, Extracellular
   H+ [extracellular] + Histidyl-Arginyl-Cysteine [extracellular] => H+ [cytosol] + Histidyl-Arginyl-Cysteine [cytosol]
   Genes: SLC15A1 or SLC15A2 Closed in the default model.

2986. Transport of HisArgSer, Extracellular
   H+ [extracellular] + Histidyl-Arginyl-Serine [extracellular] => H+ [cytosol] + Histidyl-Arginyl-Serine [cytosol]
   Genes: SLC15A1 or SLC15A2 Closed in the default model.

2987. Transport of HisAsp, Extracellular
   H+ [extracellular] + Histidyl-Aspartate [extracellular] => H+ [cytosol] + Histidyl-Aspartate [cytosol]
   Genes: SLC15A1 or SLC15A2 Closed in the default model.

2988. Transport of HisCysCys, Extracellular
   H+ [extracellular] + Histidyl-Cystyl-Cysteine [extracellular] => H+ [cytosol] + Histidyl-Cystyl-Cysteine [cytosol]
   Genes: SLC15A1 or SLC15A2 Closed in the default model.

2989. Transport of HisGlnAla, Extracellular
   H+ [extracellular] + Histidyl-Glutaminyl-Alanine [extracellular] => H+ [cytosol] + Histidyl-Glutaminyl-Alanine [cytosol]
   Genes: SLC15A1 or SLC15A2 Closed in the default model.

2990. Transport of HisGlu, Extracellular
   H+ [extracellular] + Histidyl-Glutamate [extracellular] => H+ [cytosol] + Histidyl-Glutamate [cytosol]
   Genes: SLC15A1 or SLC15A2 Closed in the default model.

2991. Transport of HisGluGln, Extracellular
   H+ [extracellular] + Histidyl-Glutamyl-Glutamine [extracellular] => H+ [cytosol] + Histidyl-Glutamyl-Glutamine [cytosol]
   Genes: SLC15A1 or SLC15A2 Closed in the default model.

2992. Transport of HisGlyLys, Extracellular
   H+ [extracellular] + Histidyl-Lysyl-Lysine [extracellular] => H+ [cytosol] + Histidyl-Lysyl-Lysine [cytosol]
   Genes: SLC15A1 or SLC15A2 Closed in the default model.

2993. Transport of HisHisLys, Extracellular
   H+ [extracellular] + Histidyl-Histidyl-Lysine [extracellular] => H+ [cytosol] + Histidyl-Histidyl-Lysine [cytosol]
   Genes: SLC15A1 or SLC15A2 Closed in the default model.

2994. Transport of HisLysAla, Extracellular
   H+ [extracellular] + Histidyl-Lysyl-Alanine [extracellular] => H+ [cytosol] + Histidyl-Lysyl-Alanine [cytosol]
   Genes: SLC15A1 or SLC15A2 Closed in the default model.

2995. Transport of HisLysGlu, Extracellular
   H+ [extracellular] + Histidyl-Lysyl-Glutamate [extracellular] => H+ [cytosol] + Histidyl-Lysyl-Glutamate [cytosol]
   Genes: SLC15A1 or SLC15A2 Closed in the default model.

2996. Transport of HisLysIle, Extracellular
   H+ [extracellular] + Histidyl-Lysyl-Isoleucine [extracellular] => H+ [cytosol] + Histidyl-Lysyl-Isoleucine [cytosol]
   Genes: SLC15A1 or SLC15A2 Closed in the default model.

2997. Transport of HisLysThr, Extracellular
   H+ [extracellular] + Histidyl-Lysyl-Threonine [extracellular] => H+ [cytosol] + Histidyl-Lysyl-Threonine [cytosol]
   Genes: SLC15A1 or SLC15A2 Closed in the default model.

2998. Transport of HisLysVal, Extracellular
   H+ [extracellular] + Histidyl-Lysyl-Valine [extracellular] => H+ [cytosol] + Histidyl-Lysyl-Valine [cytosol]
   Genes: SLC15A1 or SLC15A2 Closed in the default model.

2999. Transport of HisMet, Extracellular
   H+ [extracellular] + Histidyl-Methionine [extracellular] => H+ [cytosol] + Histidyl-Methionine [cytosol]
   Genes: SLC15A1 or SLC15A2 Closed in the default model.

3000. Transport of HisMetGln, Extracellular
   H+ [extracellular] + Histidyl-Methionyl-Glutamine [extracellular] => H+ [cytosol] + Histidyl-Methionyl-Glutamine [cytosol]
   Genes: SLC15A1 or SLC15A2 Closed in the default model.

3001. Transport of HisPheArg, Extracellular
   H+ [extracellular] + Histidyl-Phenylalanyl-Arginine [extracellular] => H+ [cytosol] + Histidyl-Phenylalanyl-Arginine [cytosol]
   Genes: SLC15A1 or SLC15A2 Closed in the default model.

3002. Transport of HisProLys, Extracellular
   H+ [extracellular] + Histidyl-Prolyl-Lysine [extracellular] => H+ [cytosol] + Histidyl-Prolyl-Lysine [cytosol]
   Genes: SLC15A1 or SLC15A2 Closed in the default model.

3003. Transport of HisTrpHis, Extracellular
   H+ [extracellular] + Histidyl-Tryptophanyl-Histidine [extracellular] => H+ [cytosol] + Histidyl-Tryptophanyl-Histidine [cytosol]
   Genes: SLC15A1 or SLC15A2 Closed in the default model.

3004. Transport of IleArgIle, Extracellular
   H+ [extracellular] + Isoleucyl-Arginyl-Isoleucine [extracellular] => H+ [cytosol] + Isoleucyl-Arginyl-Isoleucine [cytosol]
   Genes: SLC15A1 or SLC15A2 Closed in the default model.

3005. Transport of IleAsnHis, Extracellular
   H+ [extracellular] + Isoleucyl-Asparaginyl-Histidine [extracellular] => H+ [cytosol] + Isoleucyl-Asparaginyl-Histidine [cytosol]
   Genes: SLC15A1 or SLC15A2 Closed in the default model.

3006. Transport of IleAsp, Extracellular
   H+ [extracellular] + Isolecyl-Aspartate [extracellular] => H+ [cytosol] + Isolecyl-Aspartate [cytosol]
   Genes: SLC15A1 or SLC15A2 Closed in the default model.

Subsystem: Transport reactions